One subsystem of AGORA2 Escherichia coli DEC6C, a genome-scale metabolic model of Escherichia coli DEC6C, version 2.01: 3 reactions and 2 genes.

- 3-Hydroxy-OPC4-CoA + NAD+ ⇌ 3-Oxo-OPC4-CoA + H+ + NADH in the cytosol. 3-Hydroxy-OPC4-CoA :NAD+ Oxidoreductase, encoded by ECDEC6C_RS15160 or ECDEC6C_RS23150.
- 3-Hydroxy-OPC6-CoA + NAD+ ⇌ 3-Oxo-OPC6-CoA + H+ + NADH in the cytosol. 3-Hydroxy-OPC6-CoA:NAD+ Oxidoreductase, encoded by ECDEC6C_RS23150 or ECDEC6C_RS15160.
- 3-Hydroxy-OPC8-CoA + NAD+ ⇌ 3-Oxo-OPC8-CoA + H+ + NADH in the cytosol. 3-Hydroxy-OPC8-CoA:NAD+ Oxidoreductase, encoded by ECDEC6C_RS23150 or ECDEC6C_RS15160.

Genes: ECDEC6C_RS15160, ECDEC6C_RS23150

Subsystem: Fatty acid biosynthesis